S1SBMLmodel (Benjamin-Reyes-S/MitoCore-curation-workflow): Gluconeogenesis
Organism: Homo sapiens
3 reactions and 4 genes.

1. G6PPer alpha-D-Glucose 6-phosphate + H2O --> alpha-D-Glucose + Orthophosphate (G6PPer), EC 3.1.3.9, 3.1.3.1, 3.1.3.104, 3.1.3.2, 3.1.3.23, 3.1.3.25, 3.1.3.29, 3.1.3.58
   H2O [cytosol] + D-Glucose 6-phosphate [cytosol] + 0.000130762 prot_pool pseudometabolite for unmeasured proteins [autoPACMEN] -> Orthophosphate [cytosol] + D-Glucose [cytosol]
   Genes: G6PC1
   KEGG R01788; MetaNetX MNXR195425 Closed in the default model.

2. FBP beta-D-Fructose 1,6-bisphosphate + H2O --> beta-D-Fructose 6-phosphate + Orthophosphate (FBP), EC 3.1.3.11
   H2O [cytosol] + D-Fructose 1,6-bisphosphate [cytosol] + 0.000495456 prot_pool pseudometabolite for unmeasured proteins [autoPACMEN] -> Orthophosphate [cytosol] + D-Fructose 6-phosphate [cytosol]
   Genes: FBP1 or FBP2
   KEGG R04780; MetaNetX MNXR147046 Closed in the default model.

3. PEPCK GTP + oxaloacetate --> GDP + phosphoenolpyruvate + CO2 (PEPCK), EC 4.1.1.32
   Oxaloacetate [cytosol] + GTP [cytosol] + 0.00108083 prot_pool pseudometabolite for unmeasured proteins [autoPACMEN] -> CO2 [cytosol] + Phosphoenolpyruvate [cytosol] + GDP [cytosol]
   Genes: PCK1
   KEGG R00431